ethanol degradation I in an organism or community that the file does not name
Subsystem of MGYG000317366.gff (ParkinsonLab/ChickenGIT_modeling), a genome-scale metabolic model of an organism or community that the file does not name. It holds 19 reactions and 3 genes.

- NAD + Ethanol <-> H+ + Acetaldehyde + NADH in the cytosol. Ethanol:NAD+ oxidoreductase (EC 1.1.1.1), encoded by MGYG000317366_1_59400_56821. KEGG R00754; MetaNetX MNXR95725.
- CoA + NAD + Acetaldehyde <-> H+ + Acetyl-CoA + NADH in the cytosol. acetaldehyde:NAD+ oxidoreductase (CoA-acetylating) (EC 1.2.1.10), encoded by MGYG000317366_1_59376_56800. KEGG R00228; MetaNetX MNXR95210.
- NAD + Glycerol <-> H+ + NADH + D-Glyceraldehyde in the cytosol. Glycerol:NAD+ oxidoreductase (EC 1.1.1.1), encoded by MGYG000317366_1_59400_56821. KEGG R01036; MetaNetX MNXR95709.
- CoA + NAD + Butanal <-> H+ + NADH + Butyryl-CoA in the cytosol. butanal:NAD+ oxidoreductase (CoA-acylating) (EC 1.2.1.57), encoded by MGYG000317366_1_59400_56821. KEGG R01172; MetaNetX MNXR96320.
- NAD + Retinol <-> H+ + NADH + Retinal in the cytosol. Retinol:NAD+ oxidoreductase (EC 1.1.1.1), encoded by MGYG000317366_1_59400_56821. KEGG R02124; MetaNetX MNXR103439.
- H+ + NADH + Propanal <-> NAD + Optal in the cytosol. Propane-1,3-diol:NAD+ 1-oxidoreductase (EC 1.1.1.1), encoded by MGYG000317366_16_36252_35131 or MGYG000317366_1_59400_56821. KEGG R02377; MetaNetX MNXR95727.
- NAD + 2-phenylethanol <-> H+ + NADH + alpha-Tolualdehyde in the cytosol. Phenylethylalcohol:NAD+ oxidoreductase (EC 1.1.1.1), encoded by MGYG000317366_1_59400_56821. KEGG R02611; MetaNetX MNXR95722.
- NAD + Tyrosol <-> H+ + NADH + 4-Hydroxyphenylacetaldehyde in the cytosol. 4-Hydroxyphenylethanol:NAD+ oxidoreductase (EC 1.1.1.1), encoded by MGYG000317366_1_59400_56821. KEGG R04304; MetaNetX MNXR108795.
- NAD + 5beta-Cholestane-3alpha,7alpha,26-triol <-> H+ + NADH + 3alpha,7alpha-Dihydroxy-5beta-cholestan-26-al in the cytosol. rxn03282 (EC 1.1.1.1), encoded by MGYG000317366_1_59400_56821. KEGG R04805; MetaNetX MNXR109129.
- NAD + 3,4-Dihydroxyphenylethyleneglycol <-> H+ + NADH + 3,4-Dihydroxymandelaldehyde in the cytosol. 3,4-Dihydroxyphenylethyleneglycol:NAD+ oxidoreductase (EC 1.1.1.1), encoded by MGYG000317366_1_59400_56821. KEGG R04880; MetaNetX MNXR94833.
- NAD + Isoamyl alcohol <-> H+ + NADH + 3-Methylbutanal in the cytosol. 3-Methylbutanol:NAD(P) oxidoreductase (EC 1.1.1.1), encoded by MGYG000317366_1_59400_56821. MetaNetX MNXR95720.
- NAD + 1-Naphthalenemethanol <-> H+ + NADH + 1-Naphthaldehyde in the cytosol. 1-hydroxymethylnaphthalene:NAD+ oxidoreductase (EC 1.1.1.1), encoded by MGYG000317366_1_59400_56821. KEGG R06917; MetaNetX MNXR110642.
- NAD + (2-Naphthyl)methanol <-> H+ + NADH + 2-Naphthaldehyde in the cytosol. (2-naphthyl)methanol:NAD+ oxidoreductase (EC 1.1.1.1), encoded by MGYG000317366_1_59400_56821. KEGG R06927; MetaNetX MNXR110652.
- H+ + NADH + Chloral hydrate -> H2O + NAD + Trichloroethanol in the cytosol. Trichloroethanol:NAD+ oxidoreductase (EC 1.1.1.1), encoded by MGYG000317366_1_59400_56821. KEGG R07105; MetaNetX MNXR110813.
- H+ + NADH + Aldophosphamide <-> NAD + Alcophosphamide in the cytosol. alcophosphamide:NAD+ oxidoreductase (EC 1.1.1.1), encoded by MGYG000317366_1_59400_56821. KEGG R08281; MetaNetX MNXR111836.
- NAD + 2-Phenyl-1,3-propanediol monocarbamate <-> H+ + NADH + 3-Carbamoyl-2-phenylpropionaldehyde in the cytosol. 2-phenyl-1,3-propanediol monocarbamate:NAD+ oxidoreductase (EC 1.1.1.1), encoded by MGYG000317366_1_59400_56821. KEGG R08306; MetaNetX MNXR111858.
- NAD + 4-Hydroxy-5-phenyltetrahydro-1,3-oxazin-2-one <-> H+ + NADH + 5-Phenyl-1,3-oxazinane-2,4-dione in the cytosol. 4-hydroxy-5-phenyltetrahydro-1,3-oxazin-2-one:NAD+ oxidoreductase (EC 1.1.1.1), encoded by MGYG000317366_1_59400_56821. KEGG R08310; MetaNetX MNXR111862.
- NAD + trans-3-Chloro-2-propene-1-ol <-> H+ + NADH + 3-Chloroallyl aldehyde in the cytosol. trans-3-Chloro-2-propene-1-ol:NAD+ oxidoreductase (EC 1.1.1.1), encoded by MGYG000317366_1_59400_56821. KEGG R05233; MetaNetX MNXR109409.
- NAD + cis-3-Chloro-2-propene-1-ol <-> H+ + NADH + cis-3-Chloroallyl aldehyde in the cytosol. cis-3-Chloro-2-propene-1-ol:NAD+ oxidoreductase (EC 1.1.1.1), encoded by MGYG000317366_1_59400_56821. KEGG R05234; MetaNetX MNXR109410.